streptorubin B biosynthesis in an organism or community that the file does not name
Subsystem of GCA_023347275.1 (dienerlab/2026_strain_course), a genome-scale metabolic model of an organism or community that the file does not name. It holds 77 reactions and 3 genes.

1. Dodecanoyl-[acyl-carrier protein]:malonyl-CoA C-acyltransferase(decarboxylating, oxoacyl- and enoyl-reducing), EC 1.3.1.9
   H+ + NADH + (2E)-Dodecenoyl-[acp] => NAD + Dodecanoyl-ACP  (cytosol)
   Genes: CP094468_1_1839

2. dodecanoyl-[acyl-carrier-protein]:malonyl-[acyl-carrier-protein] C-acyltransferase (decarboxylating), EC 2.3.1.179, 2.3.1.41
   H+ + Dodecanoyl-ACP + Malonyl-acyl-carrierprotein- => CO2 + 3-oxotetradecanoyl-acp + ACP  (cytosol)
   Genes: CP094468_1_1835 or CP094468_1_1840

3. (3R)-3-Hydroxytetradecanoyl-[acyl-carrier-protein]:NADP+ oxidoreductase, EC 1.1.1.100
   NADP + HMA <=> H+ + NADPH + 3-oxotetradecanoyl-acp  (cytosol)

4. acetyl-CoA:[acyl-carrier-protein] S-acetyltransferase, EC 2.3.1.180
   Acetyl-CoA + ACP <=> CoA + Acetyl-ACP  (cytosol)
   Genes: CP094468_1_1840

5. Acyl-[acyl-carrier-protein]:malonyl-[acyl-carrier-protein] C-acyltransferase (decarboxylating), EC 2.3.1.179, 2.3.1.41
   H+ + Malonyl-acyl-carrierprotein- + Acetyl-ACP => CO2 + Acetoacetyl-ACP + ACP  (cytosol)
   Genes: CP094468_1_1835 or CP094468_1_1840

6. (3R)-3-Hydroxybutanoyl-[acyl-carrier protein]:NADP+ oxidoreductase, EC 1.1.1.100
   NADP + (R)-3-Hydroxybutanoyl-[acyl-carrier protein] <=> H+ + NADPH + Acetoacetyl-ACP  (cytosol)

7. (3R)-3-Hydroxybutanoyl-[acyl-carrier-protein] hydro-lyase, EC 4.2.1.59
   (R)-3-Hydroxybutanoyl-[acyl-carrier protein] => H2O + But-2-enoyl-[acyl-carrier protein]  (cytosol)

8. Butyryl-[acyl-carrier protein]:malonyl-CoA C-acyltransferase(decarboxylating, oxoacyl- and enoyl-reducing), EC 1.3.1.9
   H+ + NADH + But-2-enoyl-[acyl-carrier protein] => NAD + Butyryl-ACP  (cytosol)
   Genes: CP094468_1_1839

9. butyryl-[acyl-carrier protein]:malonyl-[acyl-carrier-protein] C-acyltransferase (decarboxylating), EC 2.3.1.179, 2.3.1.41
   H+ + Butyryl-ACP + Malonyl-acyl-carrierprotein- => CO2 + 3-Oxohexanoyl-[acp] + ACP  (cytosol)
   Genes: CP094468_1_1835 or CP094468_1_1840

10. (3R)-3-Hydroxyhexanoyl-[acyl-carrier-protein]:NADP+ oxidoreductase, EC 1.1.1.100
   NADP + D-3-Hydroxyhexanoyl-[acp] <=> H+ + NADPH + 3-Oxohexanoyl-[acp]  (cytosol)

11. 3-hydroxyacyl-[acyl-carrier-protein] dehydratase (n-C4:0), EC 4.2.1.59
   (R)-3-Hydroxyacyl-[acyl-carrier protein] <=> H2O + But-2-enoyl-[acyl-carrier protein]  (cytosol)

12. (3R)-3-Hydroxybutanoyl-[acyl-carrier-protein] hydro-lyase, EC 4.2.1.59
   D-3-Hydroxyhexanoyl-[acp] <=> H2O + (2E)-Hexenoyl-[acp]  (cytosol)

13. Hexanoyl-[acyl-carrier protein]:malonyl-CoA C-acyltransferase(decarboxylating, oxoacyl- and enoyl-reducing), EC 1.3.1.9
   H+ + NADH + (2E)-Hexenoyl-[acp] => NAD + Hexanoyl-ACP  (cytosol)
   Genes: CP094468_1_1839

14. hexanoyl-[acyl-carrier protein]:malonyl-[acyl-carrier-protein] C-acyltransferase (decarboxylating), EC 2.3.1.179, 2.3.1.41
   H+ + Hexanoyl-ACP + Malonyl-acyl-carrierprotein- => CO2 + 3-oxooctanoyl-acp + ACP  (cytosol)
   Genes: CP094468_1_1835 or CP094468_1_1840

15. (3R)-3-Hydroxyoctanoyl-[acyl-carrier-protein]:NADP+ oxidoreductase, EC 1.1.1.100
   NADP + (R)-3-Hydroxyoctanoyl-[acyl-carrier protein] <=> H+ + NADPH + 3-oxooctanoyl-acp  (cytosol)

16. (3R)-3-Hydroxypalmitoyl-[acyl-carrier-protein] hydro-lyase, EC 4.2.1.59
   R-3-hydroxypalmitoyl-acyl-carrierprotein- <=> H2O + (2E)-Hexadecenoyl-[acp]  (cytosol)

17. Hexadecanoyl-[acyl-carrier protein]:malonyl-CoA C-acyltransferase(decarboxylating, oxoacyl- and enoyl-reducing), EC 1.3.1.9
   H+ + NADH + (2E)-Hexadecenoyl-[acp] => NAD + hexadecanoyl-acp  (cytosol)
   Genes: CP094468_1_1839

18. trans hexadecenoyl-[acp] reductase, EC 1.3.1.9
   H+ + NADH + (2E)-Hexadecenoyl-[acp] => NAD + Palmitoyl-ACP  (cytosol)
   Genes: CP094468_1_1839

19. 3-oxoacyl-[acyl-carrier-protein] synthase (n-C18:0), EC 2.3.1.179, 2.3.1.41
   H+ + Malonyl-acyl-carrierprotein- + Palmitoyl-ACP => CO2 + ACP + 3-Oxooctadecanoyl-[acyl-carrier protein]  (cytosol)
   Genes: CP094468_1_1835

20. 3-oxoacyl-[acyl-carrier-protein] reductase (n-C18:0), EC 1.1.1.100
   H+ + NADPH + 3-Oxooctadecanoyl-[acyl-carrier protein] <=> NADP + R-3-Hydroxyoctadecanoyl-acyl-carrierprotein-  (cytosol)

21. 3-hydroxyacyl-[acyl-carrier-protein] dehydratase (n-C18:0), EC 4.2.1.59
   R-3-Hydroxyoctadecanoyl-acyl-carrierprotein- => H2O + trans-octadec-2-enoyl-[acyl-carrier protein]  (cytosol)

22. (3R)-3-Hydroxybutanoyl-[acyl-carrier-protein] hydro-lyase, EC 4.2.1.59
   (R)-3-Hydroxyoctanoyl-[acyl-carrier protein] => H2O + (2E)-Octenoyl-[acp]  (cytosol)

23. Octanoyl-[acyl-carrier protein]:malonyl-CoA C-acyltransferase(decarboxylating, oxoacyl- and enoyl-reducing), EC 1.3.1.9
   H+ + NADH + (2E)-Octenoyl-[acp] => NAD + Octanoyl-ACP  (cytosol)
   Genes: CP094468_1_1839

24. Octanoyl-[acyl-carrier protein]:malonyl-[acyl-carrier-protein] C-acyltransferase (decarboxylating), EC 2.3.1.179, 2.3.1.41
   H+ + Octanoyl-ACP + Malonyl-acyl-carrierprotein- => CO2 + 3-oxodecanoyl-acp + ACP  (cytosol)
   Genes: CP094468_1_1835 or CP094468_1_1840

25. (3R)-3-Hydroxydecanoyl-[acyl-carrier-protein]:NADP+ oxidoreductase, EC 1.1.1.100
   H+ + NADPH + 3-oxodecanoyl-acp => NADP + (R)-3-Hydroxydecanoyl-[acyl-carrier protein]  (cytosol)

26. (3R)-3-Hydroxybutanoyl-[acyl-carrier-protein] hydro-lyase, EC 4.2.1.59
   (R)-3-Hydroxydecanoyl-[acyl-carrier protein] <=> H2O + (2E)-Decenoyl-[acp]  (cytosol)

27. Decanoyl-[acyl-carrier protein]:malonyl-CoA C-acyltransferase(decarboxylating, oxoacyl- and enoyl-reducing), EC 1.3.1.9
   H+ + NADH + (2E)-Decenoyl-[acp] => NAD + Decanoyl-ACP  (cytosol)
   Genes: CP094468_1_1839

28. Decanoyl-[acyl-carrier protein]:malonyl-[acyl-carrier-protein] C-acyltransferase (decarboxylating), EC 2.3.1.179, 2.3.1.41
   H+ + Decanoyl-ACP + Malonyl-acyl-carrierprotein- => CO2 + 3-oxododecanoyl-acp + ACP  (cytosol)
   Genes: CP094468_1_1835 or CP094468_1_1840

29. (3R)-3-Hydroxydodecanoyl-[acyl-carrier-protein]:NADP+ oxidoreductase, EC 1.1.1.100
   NADP + D-3-Hydroxydodecanoyl-[acp] <=> H+ + NADPH + 3-oxododecanoyl-acp  (cytosol)

30. (3R)-3-Hydroxypalmitoyl-[acyl-carrier-protein] hydro-lyase, EC 4.2.1.59
   HMA <=> H2O + (2E)-Tetradecenoyl-[acp]  (cytosol)

31. Tetradecanoyl-[acyl-carrier protein]:malonyl-CoA C-acyltransferase(decarboxylating, oxoacyl- and enoyl-reducing), EC 1.3.1.9
   H+ + NADH + (2E)-Tetradecenoyl-[acp] => NAD + Myristoyl-ACP  (cytosol)
   Genes: CP094468_1_1839

32. Tetradecanoyl-[acyl-carrier protein]:malonyl-[acyl-carrier-protein] C-acyltransferase (decarboxylating), EC 2.3.1.179, 2.3.1.41
   H+ + Myristoyl-ACP + Malonyl-acyl-carrierprotein- => CO2 + 3-oxohexadecanoyl-acp + ACP  (cytosol)
   Genes: CP094468_1_1835 or CP094468_1_1840

33. (3R)-3-Hydroxypalmitoyl-[acyl-carrier-protein]:NADP+ oxidoreductase, EC 1.1.1.100
   NADP + R-3-hydroxypalmitoyl-acyl-carrierprotein- <=> H+ + NADPH + 3-oxohexadecanoyl-acp  (cytosol)

34. 4-methyl-3-oxo-hexanoyl-ACP:NADP+ oxidoreductase, EC 1.1.1.100
   H+ + NADPH + 4-methyl-3-oxo-hexanoyl-ACP <=> NADP + 4-methyl-3-hydroxy-hexanoyl-ACP  (cytosol)

35. 6-methyl-3-oxo-octanoyl-ACP:NADP+ oxidoreductase, EC 1.1.1.100
   H+ + NADPH + 6-methyl-3-oxo-octanoyl-ACP <=> NADP + 6-methyl-3-hydroxy-octanoyl-ACP  (cytosol)

36. 8-methyl-3-oxo-decanoyl-ACP:NADP+ oxidoreductase, EC 1.1.1.100
   H+ + NADPH + 8-methyl-3-oxo-decanoyl-ACP <=> NADP + 8-methyl-3-hydroxy-decanoyl-ACP  (cytosol)

37. 10-methyl-3-oxo-dodecanoyl-ACP:NADP+ oxidoreductase, EC 1.1.1.100
   H+ + NADPH + 10-methyl-3-oxo-dodecanoyl-ACP <=> NADP + 10-methyl-3-hydroxy-dodecanoyl-ACP  (cytosol)

38. 12-methyl-3-oxo-tetra-decanoyl-ACP:NADP+ oxidoreductase, EC 1.1.1.100
   H+ + NADPH + 12-methyl-3-oxo-tetra-decanoyl-ACP <=> NADP + 12-methyl-3-hydroxy-tetra-decanoyl-ACP  (cytosol)

39. 14-methyl-3-oxo-hexa-decanoyl-ACP:NADP+ oxidoreductase, EC 1.1.1.100
   H+ + NADPH + 14-methyl-3-oxo-hexa-decanoyl-ACP <=> NADP + 14-methyl-3-hydroxy-hexa-decanoyl-ACP  (cytosol)

40. 5-methyl-3-oxo-hexanoyl-ACP:NADP+ oxidoreductase, EC 1.1.1.100
   H+ + NADPH + 5-methyl-3-oxo-hexanoyl-ACP <=> NADP + 5-methyl-3-hydroxy-hexanoyl-ACP  (cytosol)

41. 7-methyl-3-oxo-octanoyl-ACP:NADP+ oxidoreductase, EC 1.1.1.100
   H+ + NADPH + 7-methyl-3-oxo-octanoyl-ACP <=> NADP + 7-methyl-3-hydroxy-octanoyl-ACP  (cytosol)

42. 9-methyl-3-oxo-decanoyl-ACP:NADP+ oxidoreductase, EC 1.1.1.100
   H+ + NADPH + 9-methyl-3-oxo-decanoyl-ACP <=> NADP + 9-methyl-3-hydroxy-decanoyl-ACP  (cytosol)

43. 11-methyl-3-oxo-dodecanoyl-ACP:NADP+ oxidoreductase, EC 1.1.1.100
   H+ + NADPH + 11-methyl-3-oxo-dodecanoyl-ACP <=> NADP + 11-methyl-3-hydroxy-dodecanoyl-ACP  (cytosol)

44. 13-methyl-3-oxo-tetra-decanoyl-ACP:NADP+ oxidoreductase, EC 1.1.1.100
   H+ + NADPH + 13-methyl-3-oxo-tetra-decanoyl-ACP <=> NADP + 13-methyl-3-hydroxy-tetra-decanoyl-ACP  (cytosol)

45. 15-methyl-3-oxo-hexa-decanoyl-ACP:NADP+ oxidoreductase, EC 1.1.1.100
   H+ + NADPH + 15-methyl-3-oxo-hexa-decanoyl-ACP <=> NADP + 15-methyl-3-hydroxy-hexa-decanoyl-ACP  (cytosol)

46. 4-methyl-3-oxo-pentanoyl-ACP:NADP+ oxidoreductase, EC 1.1.1.100
   H+ + NADPH + 4-methyl-3-oxo-pentanoyl-ACP <=> NADP + 4-methyl-3-hydroxy-pentanoyl-ACP  (cytosol)

47. 6-methyl-3-oxo-heptanoyl-ACP:NADP+ oxidoreductase, EC 1.1.1.100
   H+ + NADPH + 6-methyl-3-oxo-heptanoyl-ACP <=> NADP + 6-methyl-3-hydroxy-heptanoyl-ACP  (cytosol)

48. 8-methyl-3-oxo-nonanoyl-ACP:NADP+ oxidoreductase, EC 1.1.1.100
   H+ + NADPH + 8-methyl-3-oxo-nonanoyl-ACP <=> NADP + 8-methyl-3-hydroxy-nonanoyl-ACP  (cytosol)

49. 10-methyl-3-oxo-undecanoyl-ACP:NADP+ oxidoreductase, EC 1.1.1.100
   H+ + NADPH + 10-methyl-3-oxo-undecanoyl-ACP <=> NADP + 10-methyl-3-hydroxy-undecanoyl-ACP  (cytosol)

50. 12-methyl-3-oxo-tridecanoyl-ACP:NADP+ oxidoreductase, EC 1.1.1.100
   H+ + NADPH + 12-methyl-3-oxo-tridecanoyl-ACP <=> NADP + 12-methyl-3-hydroxy-tridecanoyl-ACP  (cytosol)

51. 14-methyl-3-oxo-pentadecanoyl-ACP:NADP+ oxidoreductase, EC 1.1.1.100
   H+ + NADPH + 14-methyl-3-oxo-pentadecanoyl-ACP <=> NADP + 14-methyl-3-hydroxy-pentadecanoyl-ACP  (cytosol)

52. 3-Hydroxyoctodecanoyl-ACP:NADP+ oxidoreductase, EC 1.1.1.100
   H+ + NADPH + 3-Oxooctodecanoyl-ACP <=> NADP + 3-Hydroxyoctodecanoyl-ACP  (cytosol)

53. acyl-[acyl-carrier-protein]:NAD+ oxidoreductase, EC 1.3.1.9
   H+ + NADH + trans-2,3-Dehydroacyl-[acyl-carrier protein] => NAD + Acyl-[acyl-carrier protein]  (cytosol)
   Genes: CP094468_1_1839

54. (3R)-3-Hydroxypalmitoyl-[acyl-carrier protein] hydro-lyase, EC 4.2.1.59
   R-3-hydroxypalmitoyl-acyl-carrierprotein- <=> H2O + 2-Hexadecenoyl-[acyl-carrier protein]  (cytosol)

55. rxn07579, EC 1.3.1.9
   H+ + NADH + (2E)-Octadecenoyl-[acp] => NAD + Stearoyl-[acyl-carrier protein]  (cytosol)
   Genes: CP094468_1_1839

56. 3-oxoacyl-[acyl-carrier-protein] synthase (n-C12:1), EC 2.3.1.179, 2.3.1.41
   H+ + Malonyl-acyl-carrierprotein- + cis-dec-3-enoyl-[acyl-carrier protein] => CO2 + ACP + 3-oxo-cis-dodec-5-enoyl-[acyl-carrier protein]  (cytosol)
   Genes: CP094468_1_1835

57. 3-oxoacyl-[acyl-carrier-protein] reductase (n-C12:1), EC 1.1.1.100
   H+ + NADPH + 3-oxo-cis-dodec-5-enoyl-[acyl-carrier protein] <=> NADP + (R)-3-hydroxy-cis-dodec-5-enoyl-[acyl-carrier protein]  (cytosol)

58. 3-hydroxyacyl-[acyl-carrier-protein] dehydratase (n-C12:1), EC 4.2.1.59
   (R)-3-hydroxy-cis-dodec-5-enoyl-[acyl-carrier protein] => H2O + trans-3-cis-5-dodecenoyl-[acyl-carrier protein]  (cytosol)

59. enoyl-[acyl-carrier-protein] reductase (NADH) (n-C12:1), EC 1.3.1.9
   H+ + NADH + trans-3-cis-5-dodecenoyl-[acyl-carrier protein] <=> NAD + cis-dodec-5-enoyl-[acyl-carrier protein]  (cytosol)
   Genes: CP094468_1_1839

60. 3-oxoacyl-[acyl-carrier-protein] synthase (n-C14:1), EC 2.3.1.179, 2.3.1.41
   H+ + Malonyl-acyl-carrierprotein- + cis-dodec-5-enoyl-[acyl-carrier protein] => CO2 + ACP + 3-oxo-cis-myristol-7-eoyl-[acyl-carrier protein]  (cytosol)
   Genes: CP094468_1_1835

61. 3-oxoacyl-[acyl-carrier-protein] reductase (n-C14:1), EC 1.1.1.100
   H+ + NADPH + 3-oxo-cis-myristol-7-eoyl-[acyl-carrier protein] <=> NADP + (R)-3-hydroxy-cis-myristol-7-eoyl-[acyl-carrier protein]  (cytosol)

62. 3-hydroxyacyl-[acyl-carrier-protein] dehydratase (n-C14:1), EC 4.2.1.59
   (R)-3-hydroxy-cis-myristol-7-eoyl-[acyl-carrier protein] => H2O + trans-3-cis-7-myristoleoyl-[acyl-carrier protein]  (cytosol)

63. enoyl-[acyl-carrier-protein] reductase (NADH) (n-C14:1), EC 1.3.1.9
   H+ + NADH + trans-3-cis-7-myristoleoyl-[acyl-carrier protein] <=> NAD + Tetradecenoyl-ACP  (cytosol)
   Genes: CP094468_1_1839

64. 3-oxoacyl-[acyl-carrier-protein] synthase (n-C16:1), EC 2.3.1.179, 2.3.1.41
   H+ + Malonyl-acyl-carrierprotein- + Tetradecenoyl-ACP => CO2 + ACP + 3-oxo-cis-palm-9-eoyl-[acyl-carrier protein]  (cytosol)
   Genes: CP094468_1_1835

65. 3-oxoacyl-[acyl-carrier-protein] reductase (n-C16:1), EC 1.1.1.100
   H+ + NADPH + 3-oxo-cis-palm-9-eoyl-[acyl-carrier protein] <=> NADP + (R)-3-hydroxy-cis-palm-9-eoyl-[acyl-carrier protein]  (cytosol)

66. 3-hydroxyacyl-[acyl-carrier-protein] dehydratase (n-C16:1), EC 4.2.1.59
   (R)-3-hydroxy-cis-palm-9-eoyl-[acyl-carrier protein] => H2O + trans-3-cis-9-palmitoleoyl-[acyl-carrier protein]  (cytosol)

67. enoyl-[acyl-carrier-protein] reductase (NADH) (n-C16:1), EC 1.3.1.9
   H+ + NADH + trans-3-cis-9-palmitoleoyl-[acyl-carrier protein] <=> NAD + Hexadecenoyl-ACP  (cytosol)
   Genes: CP094468_1_1839

68. 3-oxoacyl-[acyl-carrier-protein] synthase (n-C18:1), EC 2.3.1.179, 2.3.1.41
   H+ + Malonyl-acyl-carrierprotein- + Hexadecenoyl-ACP => CO2 + ACP + 3-oxo-cis-vacc-11-enoyl-[acyl-carrier protein]  (cytosol)
   Genes: CP094468_1_1835

69. 3-oxoacyl-[acyl-carrier-protein] reductase (n-C18:1), EC 1.1.1.100
   H+ + NADPH + 3-oxo-cis-vacc-11-enoyl-[acyl-carrier protein] <=> NADP + (R)-3-hydroxy-cis-vacc-11-enoyl-[acyl-carrier protein]  (cytosol)

70. 3-hydroxyacyl-[acyl-carrier-protein] dehydratase (n-C18:1), EC 4.2.1.59
   (R)-3-hydroxy-cis-vacc-11-enoyl-[acyl-carrier protein] => H2O + trans-3-cis-11-vacceoyl-[acyl-carrier protein]  (cytosol)

71. enoyl-[acyl-carrier-protein] reductase (NADH) (n-C18:1), EC 1.3.1.9
   H+ + NADH + trans-3-cis-11-vacceoyl-[acyl-carrier protein] <=> NAD + Octadecenoyl-ACP  (cytosol)
   Genes: CP094468_1_1839

72. beta-ketoacyl-ACP synthase (2), EC 2.3.1.180
   H+ + Acetyl-CoA + Malonyl-acyl-carrierprotein- => CO2 + CoA + Acetoacetyl-ACP  (cytosol)
   Genes: CP094468_1_1840

73. b-ketoacyl synthetase (Iso-C14:0), EC 2.3.1.179, 2.3.1.41
   12 H+ + 8 NADPH + 4 Malonyl-acyl-carrierprotein- + Iso-C6:0 ACP => 4 H2O + 4 CO2 + 8 NADP + 4 ACP + Iso-C14:0 ACP  (cytosol)
   Genes: CP094468_1_1835

74. b-ketoacyl synthetase (Iso-C15:0), EC 2.3.1.179, 2.3.1.41
   12 H+ + 8 NADPH + 4 Malonyl-acyl-carrierprotein- + Iso-C7:0 ACP => 4 H2O + 4 CO2 + 8 NADP + 4 ACP + iso-C15:0 ACP  (cytosol)
   Genes: CP094468_1_1835

75. b-ketoacyl synthetase (C15:0), EC 2.3.1.179, 2.3.1.41
   15 H+ + 10 NADPH + 5 Malonyl-acyl-carrierprotein- + Fatty Acid (n-C5:0 ACP) => 5 H2O + 5 CO2 + 10 NADP + 5 ACP + pentadecanoyl-ACP (n-C15:0ACP)  (cytosol)
   Genes: CP094468_1_1835

76. b-ketoacyl synthetase (Iso-C16:0), EC 2.3.1.179, 2.3.1.41
   15 H+ + 10 NADPH + 5 Malonyl-acyl-carrierprotein- + Iso-C6:0 ACP => 5 H2O + 5 CO2 + 10 NADP + 5 ACP + Iso-C16:0 ACP  (cytosol)
   Genes: CP094468_1_1835

77. b-ketoacyl synthetase (C17:0), EC 2.3.1.179, 2.3.1.41
   18 H+ + 12 NADPH + 6 Malonyl-acyl-carrierprotein- + Fatty Acid (n-C5:0 ACP) => 6 H2O + 6 CO2 + 12 NADP + 6 ACP + heptadecanoyl-ACP (n-C17:0ACP)  (cytosol)
   Genes: CP094468_1_1835